Lysine biosynthesis in Fusobacterium vincentii ChDC F8
Subsystem of 1307427.5 (emmamglass/PATHGENN), a genome-scale metabolic model of Fusobacterium vincentii ChDC F8. It holds 6 reactions and 12 genes.
The model file names no subsystems; reactions are grouped by the subsystem or pathway that their identifiers have in BiGG, VMH, KEGG or MetaCyc, so a group may be only a fragment of its pathway.
Gene identifiers with a prefix, such as clj:CLJU_c29430, appear to be sequence matches in KEGG and can belong to other species.

reaction | equation | compartment | EC | gene rule | PMID
2-Aminoadipic Aminotransferase | L-2-Aminoadipate + 2-Oxoglutarate <=> 2-Oxoadipate + L-Glutamate | cytosol | 2.6.1.39 | clj:CLJU_c29430 or fva:FV113G1_10520 or ful:C4N20_08565 | -
Acetyl-CoA:L-2,3,4,5-tetrahydrodipicolinate N2-acetyltransferase | tetrahydrodipicolinate + H2O + Acetyl-CoA <=> L-2-Acetamido-6-oxopimelate + CoA | cytosol | 2.3.1.89 | fre:Franean1_5884 | -
N-Succinyl-LL-2,6-diaminoheptanedioate amidohydrolase | N-Succinyl-L-2,6-diaminopimelate + H2O <=> LL-2,6-Diaminopimelate + Succinate | cytosol | 3.5.1.18 | fus:HMPREF0409_01185 | -
DAPE | LL-2,6-Diaminopimelate <=> meso-2,6-Diaminopimelate | cytosol | 5.1.1.7 | cthe:Chro_1737 | -
Udp-N-Acetylmuramoyl-L-Alanyl-D-Glutamate:(L)-Meso-2,6-Diaminoheptanedioate Gamma-Ligase (Adp-Forming) | meso-2,6-Diaminopimelate + UDP-N-acetylmuramoyl-L-alanyl-D-glutamate + ATP => UDP-N-acetylmuramoyl-L-alanyl-D-gamma-glutamyl-meso-2-6-diaminopimelate + ADP + Phosphate + H+ | cytosol | 6.3.2.13 | smur:BWP33_05770 or fnc:HMPREF0946_00685 | -
UDP-N-acetylmuramoyl-L-alanyl-D-glutamyl-meso-2,6-diaminopimeloyl-D-alanyl-D-alanine synthetase | Ala-Ala + UDP-N-acetylmuramoyl-L-alanyl-D-gamma-glutamyl-meso-2-6-diaminopimelate + ATP <=> UDP-N-acetylmuramoyl-L-alanyl-D-glutamyl-6-carboxy-L-lysyl-D-alanyl- D-alanine + ADP + Phosphate + H+ | cytosol | 6.3.2.10, 6.3.2.15 | hmo:HM1_1592 or slac:SKTS_14590 or halk:CUU95_12670 or fnt:HMPREF0405_00263 | -

Genes: clj:CLJU_c29430, fva:FV113G1_10520, ful:C4N20_08565, hmo:HM1_1592, slac:SKTS_14590, halk:CUU95_12670, fnt:HMPREF0405_00263, smur:BWP33_05770, fnc:HMPREF0946_00685, fre:Franean1_5884, fus:HMPREF0409_01185, cthe:Chro_1737